# Vancomycin resistance - Campylobacter coli FB1
KEGG pathway ccof01502
Organism: Campylobacter coli FB1 (Prokaryotes > Bacteria > Campylobacterota > Campylobacter)
Derived from the reference map by orthology, which does not show that the pathway is active here.
Class: Human Diseases > Drug resistance: antimicrobial

[Genes]
- mprA_2 (VC76_07370): Response regulator MprA [K18344]
- ddl (VC76_03875): D-alanine--D-alanine ligase [K01921; EC 6.3.2.4]
- alr (VC76_04570): Alanine racemase [K01775; EC 5.1.1.1]
- VC76_03860: putative bifunctional UDP-N-acetylmuramoylalanyl-D-glutamate--2,6-diaminopimelate ligase/UDP-N-acetylmuramoyl-tripeptide:D-alanyl-D-alanine ligase [K01929; EC 6.3.2.10]
- mraY (VC76_02275): Phospho-N-acetylmuramoyl-pentapeptide-transferase [K01000; EC 2.7.8.13]
- murG (VC76_05055): UDP-N-acetylglucosamine--N-acetylmuramyl-(pentapeptide) pyrophosphoryl-undecaprenol N-acetylglucosamine transferase [K02563; EC 2.4.1.227]
